One subsystem of 488.146 (emmamglass/PATHGENN), a genome-scale metabolic model of Neisseria mucosa: 41 reactions.
The model file names no subsystems; reactions are grouped by the subsystem or pathway that their identifiers have in BiGG, VMH, KEGG or MetaCyc, so a group may be only a fragment of its pathway.

1. deoxyguanosine transport via diffusion (extracellular to periplasm)
   Deoxyguanosine [extracellular] ⇌ Deoxyguanosine [cytosol]

2. Oxaloacetate Decarboxylase (na pump)
   Oxaloacetate [extracellular] + H+ [extracellular] + 2 Na+ [extracellular] ⇌ 2 Na+ [cytosol] + CO2 [cytosol] + Pyruvate [cytosol]

3. Nonpolar-Amino-Acid-Transporting Atpase, EC 3.6.3.22
   L-Valine [extracellular] + H2O [extracellular] + ATP [cytosol] → ADP [cytosol] + Phosphate [cytosol] + H+ [cytosol] + L-Valine [cytosol]

4. Cotransport of L-leucine and H+
   2 L-Leucine [extracellular] + 2 H+ [extracellular] ⇌ 2 H+ [cytosol] + 2 L-Leucine [cytosol]

5. Sulfite Reductase (methylmenaquinone)
   Sulfite [extracellular] + 3 methymenaquinol 7 [extracellular] ⇌ 3 methylmenaquinone 7 [cytosol] + 3 H2O [cytosol] + H2S [cytosol]

6. Tetrathionate Reductase
   Tetrathionate [extracellular] + methymenaquinol 7 [extracellular] ⇌ 2 H2S2O3 [cytosol] + methylmenaquinone 7 [cytosol]

7. Nonpolar-Amino-Acid-Transporting Atpase, EC 3.6.3.22
   L-Tryptophan [extracellular] + H2O [extracellular] + ATP [cytosol] → ADP [cytosol] + Phosphate [cytosol] + L-Tryptophan [cytosol] + H+ [cytosol]

8. TRANS-RXN-227.cm
   Citrulline [extracellular] ⇌ Citrulline [cytosol]

9. Cotransport of L-phenylalanine and H+
   2 L-Phenylalanine [extracellular] + 2 H+ [extracellular] ⇌ 2 L-Phenylalanine [cytosol] + 2 H+ [cytosol]

10. calcium efflux  via ABC system, EC 3.6.3.-, 3.6.3.8, 7.2.2.h
   Ca2+ [extracellular] + H2O [extracellular] + ATP [cytosol] ⇌ Ca2+ [cytosol] + ADP [cytosol] + Phosphate [cytosol] + H+ [cytosol]

11. Biotin ABC transporter
   BIOT [extracellular] + H2O [extracellular] + ATP [cytosol] → ADP [cytosol] + Phosphate [cytosol] + H+ [cytosol] + BIOT [cytosol]

12. D-fructose transport via PEP:Pyr PTS
   D-Fructose [extracellular] + Phosphoenolpyruvate [cytosol] → Pyruvate [cytosol] + D-fructose-1-phosphate [cytosol]

13. Riboflavin permease
   Riboflavin [extracellular] ⇌ Riboflavin [cytosol]

14. Vitamin B6 Transport (Plasma Membrane)
   Pyridoxol [extracellular] ⇌ Pyridoxol [cytosol]

15. Rxnbwi-115367.Ce
   Co2+ [extracellular] + H2O [extracellular] + ATP [cytosol] ⇌ ADP [cytosol] + Phosphate [cytosol] + H+ [cytosol] + Co2+ [cytosol]

16. Cotransport of L-methionine and H+
   2 L-Methionine [extracellular] + 2 H+ [extracellular] ⇌ 2 L-Methionine [cytosol] + 2 H+ [cytosol]

17. Nonpolar-Amino-Acid-Transporting Atpase, EC 3.6.3.22
   L-Proline [extracellular] + H2O [extracellular] + ATP [cytosol] → ADP [cytosol] + Phosphate [cytosol] + H+ [cytosol] + L-Proline [cytosol]

18. inosine transport via diffusion (extracellular to periplasm)
   Inosine [extracellular] ⇌ Inosine [cytosol]

19. Cotransport of L-histidine and H+
   2 H+ [extracellular] + 2 L-Histidine [extracellular] ⇌ 2 H+ [cytosol] + 2 L-Histidine [cytosol]

20. Light_rxn_2
   3 Phosphate [extracellular] + 3 ADP [cytosol] + 14 H+ [extracellular] ⇌ 3 H2O [cytosol] + 3 ATP [cytosol] + 11 H+ [cytosol]

21. Monosaccharide-Transporting Atpase, EC 3.6.3.17
   Thyminose [extracellular] + H2O [extracellular] + ATP [cytosol] → ADP [cytosol] + Phosphate [cytosol] + H+ [cytosol] + Thyminose [cytosol]

22. Abc-Type Manganese Permease Complex, EC 3.6.3.35, 3.A.1.15.-, 7.2.2.c
   Mn2+ [extracellular] + H2O [extracellular] + ATP [cytosol] ⇌ Mn2+ [cytosol] + ADP [cytosol] + Phosphate [cytosol] + H+ [cytosol]

23. Chloride/Proton Antiport
   2 Cl- [extracellular] + H+ [extracellular] ⇌ H+ [cytosol] + 2 Cl- [cytosol]

24. sulfate transport exchange via proton symport
   H+ [extracellular] + Sulfite [extracellular] ⇌ H+ [cytosol] + Sulfite [cytosol]

25. Light_rxn_1
   2 NADPH [cytosol] + O2 [cytosol] + 14 H+ [cytosol] → 2 H2O [extracellular] + 2 NADP [cytosol] + 12 H+ [extracellular]

26. deoxycytidine transport via diffusion (extracellular to periplasm)
   Deoxycytidine [extracellular] ⇌ Deoxycytidine [cytosol]

27. JM_Cre_733
   Oxaloacetate [extracellular] + H+ [extracellular] + Citrate [extracellular] ⇌ Oxaloacetate [cytosol] + H+ [cytosol] + Citrate [cytosol]

28. Atp Phosphohydrolase (Polar-Amino-Acid-Importing), EC 3.6.3.21
   L-Threonine [extracellular] + H2O [extracellular] + ATP [cytosol] → ADP [cytosol] + Phosphate [cytosol] + H+ [cytosol] + L-Threonine [cytosol]

29. Thiamine Transport Via Abc System, EC 7.6.2.p
   Thiamin [extracellular] + H2O [extracellular] + ATP [cytosol] → ADP [cytosol] + Phosphate [cytosol] + H+ [cytosol] + Thiamin [cytosol]

30. magnesium transport in/out via permease (no H+), EC 1.A.35.-.-
   Mg [extracellular] ⇌ Mg [cytosol]

31. L-asparagine transport via ABC system (periplasm), EC 3.6.3.21
   H2O [extracellular] + ATP [cytosol] + L-Asparagine [extracellular] → ADP [cytosol] + Phosphate [cytosol] + H+ [cytosol] + L-Asparagine [cytosol]

32. Cotransport of L-alanine and H+
   2 L-Alanine [extracellular] + 2 H+ [extracellular] ⇌ 2 L-Alanine [cytosol] + 2 H+ [cytosol]

33. Cotransport of L-cysteine and H+
   2 H+ [extracellular] + 2 L-Cysteine [extracellular] ⇌ 2 H+ [cytosol] + 2 L-Cysteine [cytosol]

34. Trans-Rxnbwi-115637.Ce.Maizeexp.Ile_Ile
   H+ [extracellular] + L-Isoleucine [extracellular] ⇌ H+ [cytosol] + L-Isoleucine [cytosol]

35. Cotransport of L-serine and H+
   2 L-Serine [extracellular] + 2 H+ [extracellular] ⇌ 2 L-Serine [cytosol] + 2 H+ [cytosol]

36. Cotransport of L-glycine and H+
   2 Glycine [extracellular] + 2 H+ [extracellular] ⇌ 2 Glycine [cytosol] + 2 H+ [cytosol]

37. sodium independent glutamine/arginine exchange
   L-Arginine [extracellular] + L-Glutamine [extracellular] ⇌ L-Arginine [cytosol] + L-Glutamine [cytosol]

38. L-Lysine Transport Out Via Proton Antiport Reversible
   L-Lysine [extracellular] + H+ [extracellular] ⇌ L-Lysine [cytosol] + H+ [cytosol]

39. D-Glucose Transport Via Pep:Pyr Pts
   D-Glucose [extracellular] + Phosphoenolpyruvate [cytosol] → Pyruvate [cytosol] + D-glucose-6-phosphate [cytosol]

40. Trans-Rxnbwi-115637.Ce.Maizeexp.Tyr_Tyr, EC 2.A.3.1.-
   L-Tyrosine [extracellular] + H+ [extracellular] ⇌ H+ [cytosol] + L-Tyrosine [cytosol]

41. aspartate-glutamate peroxisomal shuttle
   L-Glutamate [extracellular] + L-Aspartate [extracellular] ⇌ L-Glutamate [cytosol] + L-Aspartate [cytosol]

Subsystem: Transport